Cardiolipin Biosynthesis CL(22:5(4Z,7Z,10Z,13Z,16Z)/18:1(11Z)/22:5(4Z,7Z,10Z,13Z,16Z)/22:5(7Z,10Z,13Z,16Z,19Z)) (SMP0072315, PW073331)

Organism: Mus musculus
Category: Metabolic

Summary:
Cardiolipin (CL) is an important component of the inner mitochondrial membrane where it constitutes about 20% of the total lipid composition. It is essential for the optimal function of numerous enzymes that are involved in mitochondrial energy metabolism (Wikipedia). Cardiolipin biosynthesis occurs mainly in the mitochondria, but there also exists an alternative synthesis route for CDP-diacylglycerol that takes place in the endoplasmic reticulum. This second route may supplement this pathway. All membrane-localized enzymes are coloured dark green in the image. First, dihydroxyacetone phosphate (or glycerone phosphate) from glycolysis is used by the cytosolic enzyme glycerol-3-phosphate dehydrogenase [NAD(+)] to synthesize sn-glycerol 3-phosphate. Second, the mitochondrial outer membrane enzyme glycerol-3-phosphate acyltransferase esterifies an acyl-group to the sn-1 position of sn-glycerol 3-phosphate to form 1-acyl-sn-glycerol 3-phosphate (lysophosphatidic acid or LPA). Third, the enzyme 1-acyl-sn-glycerol-3-phosphate acyltransferase converts LPA into phosphatidic acid (PA or 1,2-diacyl-sn-glycerol 3-phosphate) by esterifying an acyl-group to the sn-2 position of the glycerol backbone. PA is then transferred to the inner mitochondrial membrane to continue cardiolipin synthesis. Fourth, magnesium-dependent phosphatidate cytidylyltransferase catalyzes the conversion of PA into CDP-diacylglycerol. Fifth, CDP-diacylglycerol--glycerol-3-phosphate 3-phosphatidyltransferase synthesizes phosphatidylglycerophosphate (PGP). Sixth, phosphatidylglycerophosphatase and protein-tyrosine phosphatase dephosphorylates PGP to form phosphatidylglycerol (PG). Last, cardiolipin synthase catalyzes the synthesis of cardiolipin by transferring a phosphatidyl group from a second CDP-diacylglycerol to PG. It requires a divalent metal cation cofactor.

Reactions:
1. NADH + Dihydroxyacetone phosphate + Hydrogen Ion => NAD + Glycerol 3-phosphate; enzyme: Glycerol-3-phosphate dehydrogenase [NAD(+)], cytoplasmic (Gpd1)
2. Osbondoyl-CoA + Glycerol 3-phosphate => Coenzyme A + LPA(22:5(4Z,7Z,10Z,13Z,16Z)/0:0); enzyme: Glycerol-3-phosphate acyltransferase 1, mitochondrial (Gpam)
3. LPA(22:5(4Z,7Z,10Z,13Z,16Z)/0:0) + cis-Vaccenoyl-CoA => Coenzyme A + PA(22:5(4Z,7Z,10Z,13Z,16Z)/18:1(11Z)); enzyme: 1-acyl-sn-glycerol-3-phosphate acyltransferase epsilon (Agpat5)
4. Transport: PA(22:5(4Z,7Z,10Z,13Z,16Z)/18:1(11Z)) [Mitochondrial Outer Membrane] => PA(22:5(4Z,7Z,10Z,13Z,16Z)/18:1(11Z)) [Mitochondrial Inner Membrane]
5. Cytidine triphosphate + PA(22:5(4Z,7Z,10Z,13Z,16Z)/18:1(11Z)) => CDP-DG(22:5(4Z,7Z,10Z,13Z,16Z)/18:1(11Z)) + Pyrophosphate; enzyme: Phosphatidate cytidylyltransferase 2 (Cds2); EC 2.7.7.41
6. CDP-DG(22:5(4Z,7Z,10Z,13Z,16Z)/18:1(11Z)) + Glycerol 3-phosphate => Cytidine monophosphate + PGP(22:5(4Z,7Z,10Z,13Z,16Z)/18:1(11Z)); enzyme: CDP-diacylglycerol--glycerol-3-phosphate 3-phosphatidyltransferase, mitochondrial (Pgs1); EC 2.7.8.5
7. Water + PGP(22:5(4Z,7Z,10Z,13Z,16Z)/18:1(11Z)) => PG(22:5(4Z,7Z,10Z,13Z,16Z)/18:1(11Z)) + Phosphate; enzyme: Phosphatidylglycerophosphatase and protein-tyrosine phosphatase 1 (Ptpmt1)
8. PG(22:5(4Z,7Z,10Z,13Z,16Z)/18:1(11Z)) + CDP-DG(22:5(4Z,7Z,10Z,13Z,16Z)/22:5(7Z,10Z,13Z,16Z,19Z)) => Cytidine monophosphate + CL(22:5(4Z,7Z,10Z,13Z,16Z)/18:1(11Z)/22:5(4Z,7Z,10Z,13Z,16Z)/22:5(7Z,10Z,13Z,16Z,19Z)); enzyme: Cardiolipin synthase (CMP-forming) (Crls1)

Linked pathways:
Glycolysis via Dihydroxyacetone phosphate

Proteins:
Glycerol-3-phosphate acyltransferase 1, mitochondrial (Gpam, Q61586); Phosphatidylglycerophosphatase and protein-tyrosine phosphatase 1 (Ptpmt1, Q66GT5); CDP-diacylglycerol--glycerol-3-phosphate 3-phosphatidyltransferase, mitochondrial (Pgs1, Q8BHF7); Phosphatidate cytidylyltransferase 2 (Cds2, Q99L43); 1-acyl-sn-glycerol-3-phosphate acyltransferase epsilon (Agpat5, Q9D1E8); Cardiolipin synthase (CMP-forming) (Crls1, Q80ZM8); Glycerol-3-phosphate dehydrogenase [NAD(+)], cytoplasmic (Gpd1, P13707)

Metabolites:
CDP-DG(22:5(4Z,7Z,10Z,13Z,16Z)/18:1(11Z)); CDP-DG(22:5(4Z,7Z,10Z,13Z,16Z)/22:5(7Z,10Z,13Z,16Z,19Z)); CL(22:5(4Z,7Z,10Z,13Z,16Z)/18:1(11Z)/22:5(4Z,7Z,10Z,13Z,16Z)/22:5(7Z,10Z,13Z,16Z,19Z)); Coenzyme A; Cytidine monophosphate; Cytidine triphosphate; Dihydroxyacetone phosphate; Glycerol 3-phosphate; Hydrogen Ion; LPA(22:5(4Z,7Z,10Z,13Z,16Z)/0:0); NAD; NADH; Osbondoyl-CoA; PA(22:5(4Z,7Z,10Z,13Z,16Z)/18:1(11Z)); PG(22:5(4Z,7Z,10Z,13Z,16Z)/18:1(11Z)); PGP(22:5(4Z,7Z,10Z,13Z,16Z)/18:1(11Z)); Phosphate; Pyrophosphate; Water; cis-Vaccenoyl-CoA